Pathway: Pyrimidine metabolism - Elizabethkingia anophelis JM-87
KEGG pathway een00240
Organism: Elizabethkingia anophelis JM-87 (Prokaryotes > Bacteria > Bacteroidota > Elizabethkingia)
The steps and any description are KEGG's general ones. This genome's genes are matched to them by orthology.
Class: Metabolism > Nucleotide metabolism

## Pyrimidine ribonucleotide biosynthesis, UMP => UDP/UTP,CDP/CTP (module M00052, complete in this genome)
1. UMP <=> UDP. ATP + UMP <=> ADP + UDP (R00158, EC 2.7.4.22). Catalysed by uridylate kinase: BBD30_03125.
2. UDP <=> UTP. ATP + UDP <=> ADP + UTP (R00156, EC 2.7.4.6). Catalysed by nucleoside-diphosphate kinase: BBD30_15525.
3. UTP => CTP. ATP + UTP + Ammonia <=> ADP + Orthophosphate + CTP (R00571, EC 6.3.4.2). Catalysed by CTP synthase: BBD30_04075. Alternatively: ATP + UTP + L-Glutamine + H2O <=> ADP + Orthophosphate + CTP + L-Glutamate (R00573, EC 6.3.4.2). Catalysed by CTP synthase: BBD30_04075.
4. CTP <=> CDP. ATP + CDP <=> ADP + CTP (R00570, EC 2.7.4.6). Catalysed by nucleoside-diphosphate kinase: BBD30_15525.

## Deoxyribonucleotide biosynthesis, ADP/GDP/CDP/UDP => dATP/dGTP/dCTP/dUTP (module M00053, complete in this genome)
1. ADP => dADP. dADP + Thioredoxin disulfide + H2O <=> Thioredoxin + ADP (R02017, EC 1.17.4.1). Catalysed by ribonucleoside-diphosphate reductase alpha chain: BBD30_09925; ribonucleoside-diphosphate reductase beta chain: BBD30_09030, BBD30_09915.
2. dADP => dATP. ATP + dADP <=> ADP + dATP (R01137, EC 2.7.4.6). Catalysed by nucleoside-diphosphate kinase: BBD30_15525.
3. New starting compound: GDP => dGDP. dGDP + Thioredoxin disulfide + H2O <=> GDP + Thioredoxin (R02019, EC 1.17.4.1). Catalysed by ribonucleoside-diphosphate reductase alpha chain: BBD30_09925; ribonucleoside-diphosphate reductase beta chain: BBD30_09030, BBD30_09915.
4. dGDP => dGTP. ATP + dGDP <=> ADP + dGTP (R01857, EC 2.7.4.6). Catalysed by nucleoside-diphosphate kinase: BBD30_15525.
5. New starting compound: CDP => dCDP. dCDP + Thioredoxin disulfide + H2O <=> Thioredoxin + CDP (R02024, EC 1.17.4.1). Catalysed by ribonucleoside-diphosphate reductase alpha chain: BBD30_09925; ribonucleoside-diphosphate reductase beta chain: BBD30_09030, BBD30_09915.
6. dCDP <=> dCTP. ATP + dCDP <=> ADP + dCTP (R02326, EC 2.7.4.6). Catalysed by nucleoside-diphosphate kinase: BBD30_15525.
7. New starting compound: UDP => dUDP. dUDP + Thioredoxin disulfide + H2O <=> Thioredoxin + UDP (R02018, EC 1.17.4.1). Catalysed by ribonucleoside-diphosphate reductase alpha chain: BBD30_09925; ribonucleoside-diphosphate reductase beta chain: BBD30_09030, BBD30_09915.
8. dUDP <=> dUTP. ATP + dUDP <=> ADP + dUTP (R02331, EC 2.7.4.6). Catalysed by nucleoside-diphosphate kinase: BBD30_15525.

## Pyrimidine deoxyribonucleotide biosynthesis, UDP => dTTP (module M00938, partly present)
1. UDP => dUDP. Reaction R02018 (BBD30_09925, BBD30_09030, BBD30_09915), as in step 7 of module M00053.
2. dUDP <=> dUTP. Reaction R02331 (BBD30_15525), as in step 8 of module M00053.
3. dUTP => dUMP. dUTP + H2O <=> dUMP + Diphosphate (R02100, EC 3.6.1.23). Catalysed by dUTP diphosphatase: BBD30_09210.
4. dUMP => dTMP. dUMP + 5,10-Methylenetetrahydrofolate <=> Dihydrofolate + dTMP (R02101, EC 2.1.1.45). Catalysed by thymidylate synthase: BBD30_03500.
5. dTMP => dTDP. Reaction R02094. No gene is listed for this step.
6. dTDP <=> dTTP. ATP + dTDP <=> ADP + dTTP (R02093, EC 2.7.4.6). Catalysed by nucleoside-diphosphate kinase: BBD30_15525.

## Further reactions
3-Ureidopropionate => beta-Alanine. 3-Ureidopropionate + H2O <=> beta-Alanine + CO2 + Ammonia (R00905, EC 3.5.1.6). Catalysed by beta-ureidopropionase: BBD30_17120.
(R)-3-Ureidoisobutyrate => (R)-3-Amino-2-methylpropanoate. (R)-3-Ureidoisobutyrate + H2O <=> (R)-3-Amino-2-methylpropanoate + CO2 + Ammonia (R04666, EC 3.5.1.6). Catalysed by beta-ureidopropionase: BBD30_17120.
L-Glutamine => Carbamoyl phosphate. 2 ATP + L-Glutamine + HCO3- + H2O <=> 2 ADP + Orthophosphate + L-Glutamate + Carbamoyl phosphate (R00575, EC 6.3.5.5). Catalysed by carbamoyl-phosphate synthase large subunit: BBD30_16530; carbamoyl-phosphate synthase small subunit: BBD30_16540.
Carbamoyl phosphate => N-Carbamoyl-L-aspartate. Carbamoyl phosphate + L-Aspartate <=> Orthophosphate + N-Carbamoyl-L-aspartate (R01397, EC 2.1.3.2). Catalysed by aspartate carbamoyltransferase catalytic subunit: BBD30_16545.
N-Carbamoyl-L-aspartate <=> (S)-Dihydroorotate. (S)-Dihydroorotate + H2O <=> N-Carbamoyl-L-aspartate (R01993, EC 3.5.2.3). Catalysed by dihydroorotase: BBD30_09220.
(S)-Dihydroorotate <=> Orotate. (S)-Dihydroorotate + Fumarate <=> Orotate + Succinate (R01867, EC 1.3.98.1). Catalysed by dihydroorotate dehydrogenase (fumarate): BBD30_05140.
Orotate + 5-Phospho-alpha-D-ribose 1-diphosphate <=> Orotidine 5'-phosphate. Orotidine 5'-phosphate + Diphosphate <=> Orotate + 5-Phospho-alpha-D-ribose 1-diphosphate (R01870, EC 2.4.2.10). Catalysed by uridine monophosphate synthetase: BBD30_03400.
Orotidine 5'-phosphate => UMP. Orotidine 5'-phosphate <=> UMP + CO2 (R00965, EC 4.1.1.23). Catalysed by uridine monophosphate synthetase: BBD30_03400.
Uracil => UMP. UMP + Diphosphate <=> Uracil + 5-Phospho-alpha-D-ribose 1-diphosphate (R00966, EC 2.4.2.9). Catalysed by uracil phosphoribosyltransferase: BBD30_03735.
UMP => Uridine. UMP + H2O <=> Uridine + Orthophosphate (R00963, EC 3.1.3.5). Catalysed by 5'-nucleotidase: BBD30_03840; 5'/3'-nucleotidase: BBD30_06620.
Uridine => UMP. ATP + Uridine <=> ADP + UMP (R00964, EC 2.7.1.48). Catalysed by uridine kinase: BBD30_15645.
Uridine => UMP. UTP + Uridine <=> UDP + UMP (R00967). Catalysed by uridine kinase: BBD30_15645.
Uridine => UMP. GTP + Uridine <=> GDP + UMP (R00968, EC 2.7.1.48). Catalysed by uridine kinase: BBD30_15645.
Uridine => UMP. ITP + Uridine <=> IDP + UMP (R00970). Catalysed by uridine kinase: BBD30_15645.
Uridine <=> Uracil. Uridine + Orthophosphate <=> Uracil + alpha-D-Ribose 1-phosphate (R01876, EC 2.4.2.3). Catalysed by uridine phosphorylase: BBD30_14870.
Uridine => UMP. dGTP + Uridine <=> dGDP + UMP (R01880). Catalysed by uridine kinase: BBD30_15645.
Uridine => UMP. dTTP + Uridine <=> dTDP + UMP (R02097). Catalysed by uridine kinase: BBD30_15645.
Uridine => UMP. dCTP + Uridine <=> dCDP + UMP (R02327). Catalysed by uridine kinase: BBD30_15645.
Uridine => UMP. dUTP + Uridine <=> dUDP + UMP (R02332). Catalysed by uridine kinase: BBD30_15645.
dUMP => Deoxyuridine. dUMP + H2O <=> Deoxyuridine + Orthophosphate (R02102, EC 3.1.3.5). Catalysed by 5'-nucleotidase: BBD30_03840; 5'/3'-nucleotidase: BBD30_06620.
Deoxyuridine => dUMP. ATP + Deoxyuridine <=> ADP + dUMP (R02099, EC 2.7.1.21). Catalysed by thymidine kinase: BBD30_06665.
Deoxyuridine <=> Uracil. Deoxyuridine + Orthophosphate <=> Uracil + 2-Deoxy-D-ribose 1-phosphate (R02484, EC 2.4.2.3). Catalysed by uridine phosphorylase: BBD30_14870.
dTMP => Thymidine. dTMP + H2O <=> Thymidine + Orthophosphate (R01569, EC 3.1.3.5). Catalysed by 5'-nucleotidase: BBD30_03840; 5'/3'-nucleotidase: BBD30_06620.
Thymidine => dTMP. ATP + Thymidine <=> ADP + dTMP (R01567, EC 2.7.1.21). Catalysed by thymidine kinase: BBD30_06665.
dTTP => dTMP. dTTP + H2O <=> dTMP + Diphosphate (R11323, EC 3.6.1.-). Catalysed by nucleoside triphosphate pyrophosphatase: BBD30_06740.
UTP => UMP. UTP + H2O <=> UMP + Diphosphate (R00662, EC 3.6.1.-). Catalysed by nucleoside triphosphate pyrophosphatase: BBD30_06740.
CTP => CMP. CTP + H2O <=> CMP + Diphosphate (R00515, EC 3.6.1.-). Catalysed by nucleoside triphosphate pyrophosphatase: BBD30_06740.
Cytidine => CMP. ATP + Cytidine <=> ADP + CMP (R00513, EC 2.7.1.48). Catalysed by uridine kinase: BBD30_15645.
CMP => Cytidine. CMP + H2O <=> Cytidine + Orthophosphate (R00511, EC 3.1.3.5). Catalysed by 5'-nucleotidase: BBD30_03840; 5'/3'-nucleotidase: BBD30_06620.
Cytidine => CMP. UTP + Cytidine <=> UDP + CMP (R00516). Catalysed by uridine kinase: BBD30_15645.
CMP <=> CDP. ATP + CMP <=> ADP + CDP (R00512, EC 2.7.4.25). Catalysed by CMP/dCMP kinase: BBD30_03130.
dCMP => dUMP. dCMP + H2O <=> dUMP + Ammonia (R01663, EC 3.5.4.12). Catalysed by dCMP deaminase: BBD30_07785.
dCMP => Deoxycytidine. dCMP + H2O <=> Deoxycytidine + Orthophosphate (R01664, EC 3.1.3.5). Catalysed by 5'-nucleotidase: BBD30_03840; 5'/3'-nucleotidase: BBD30_06620.
Deoxycytidine => dCMP. ATP + Deoxycytidine <=> ADP + dCMP (R01666, EC 2.7.1.74). Catalysed by deoxyadenosine/deoxycytidine kinase: BBD30_13495.
dCMP <=> dCDP. ATP + dCMP <=> ADP + dCDP (R01665, EC 2.7.4.25). Catalysed by CMP/dCMP kinase: BBD30_03130.
2'-Deoxy-5-hydroxymethylcytidine-5'-diphosphate => 2'-Deoxy-5-hydroxymethylcytidine-5'-triphosphate. 2'-Deoxy-5-hydroxymethylcytidine-5'-diphosphate + ATP <=> 2'-Deoxy-5-hydroxymethylcytidine-5'-triphosphate + ADP (R00139, EC 2.7.4.6). Catalysed by nucleoside-diphosphate kinase: BBD30_15525.
Deoxycytidine => Deoxyuridine. Deoxycytidine + H2O <=> Deoxyuridine + Ammonia (R02485, EC 3.5.4.5). Catalysed by cytidine deaminase: BBD30_12730, BBD30_16035.
Cytidine => CMP. GTP + Cytidine <=> GDP + CMP (R00517, EC 2.7.1.48). Catalysed by uridine kinase: BBD30_15645.
Cytidine => CMP. dATP + Cytidine <=> dADP + CMP (R01548). Catalysed by uridine kinase: BBD30_15645.
Cytidine => Uridine. Cytidine + H2O <=> Uridine + Ammonia (R01878, EC 3.5.4.5). Catalysed by cytidine deaminase: BBD30_12730, BBD30_16035.
Cytidine => CMP. dGTP + Cytidine <=> dGDP + CMP (R02091). Catalysed by uridine kinase: BBD30_15645.
Cytidine => CMP. dCTP + Cytidine <=> dCDP + CMP (R02371). Catalysed by uridine kinase: BBD30_15645.
Cytidine => CMP. dUTP + Cytidine <=> dUDP + CMP (R02372). Catalysed by uridine kinase: BBD30_15645.
3'-UMP => Uridine. 3'-UMP + H2O <=> Uridine + Orthophosphate (R01877, EC 3.1.3.6). Catalysed by 5'/3'-nucleotidase: BBD30_06620.
3'-CMP => Cytidine. 3'-CMP + H2O <=> Cytidine + Orthophosphate (R02370, EC 3.1.3.6). Catalysed by 5'/3'-nucleotidase: BBD30_06620.

## Modules complete in this genome
Pyrimidine ribonucleotide biosynthesis, UMP => UDP/UTP,CDP/CTP (M00052)
Deoxyribonucleotide biosynthesis, ADP/GDP/CDP/UDP => dATP/dGTP/dCTP/dUTP (M00053)
